A KEGG organism pathway
Organism: Escherichia coli O25b:K100:H4-ST131 EC958 (UPEC) (Prokaryotes > Bacteria > Enterobacteria > Escherichia)
Genes are placed on KEGG's reference pathway by orthology. The organism may not use every step.

## Reaction sequence 1
(1) Ascorbate => L-Ascorbate 6-phosphate. Protein N(pi)-phospho-L-histidine + Ascorbate <=> Protein histidine + L-Ascorbate 6-phosphate (R07671, EC 2.7.1.194). Catalysed by ascorbate PTS system EIIA or EIIAB component: sgaA (EC958_4682); ascorbate PTS system EIIB component: sgaB (EC958_4681); ascorbate PTS system EIIC component: sgaT (EC958_4680), EC958_4769.
(2) L-Ascorbate 6-phosphate => 3-Dehydro-L-gulonate 6-phosphate. L-Ascorbate 6-phosphate + H2O <=> 3-Dehydro-L-gulonate 6-phosphate (R07677, EC 3.1.1.-). Catalysed by L-ascorbate 6-phosphate lactonase: yjfR (EC958_4679).
(3) 3-Dehydro-L-gulonate 6-phosphate => L-Xylulose 5-phosphate. 3-Dehydro-L-gulonate 6-phosphate + H+ <=> L-Xylulose 5-phosphate + CO2 (R07125, EC 4.1.1.85). Catalysed by 3-dehydro-L-gulonate-6-phosphate decarboxylase: sgbH (EC958_3989), sgaH (EC958_4683).
(4) L-Xylulose 5-phosphate => L-Ribulose 5-phosphate. L-Ribulose 5-phosphate <=> L-Xylulose 5-phosphate (R03244, EC 5.1.3.22). Catalysed by L-ribulose-5-phosphate 3-epimerase: sgbU (EC958_3990), sgaU (EC958_4684).
(5) L-Ribulose 5-phosphate <=> D-Xylulose 5-phosphate (R05850, EC 5.1.3.4). Catalysed by L-ribulose-5-phosphate 4-epimerase: araD (EC958_0195), sgbE (EC958_3991), sgaE (EC958_4685).

## Further reactions
  UDP-glucose => UDP-glucuronate. UDP-glucose + H2O + 2 NAD+ <=> UDP-glucuronate + 2 NADH + 2 H+ (R00286, EC 1.1.1.22). Catalysed by UDPglucose 6-dehydrogenase: EC958_2369.
  beta-D-Glucuronoside => D-Glucuronate. H2O + beta-D-Glucuronoside <=> D-Glucuronate + Alcohol (R01478, EC 3.2.1.31). Catalysed by beta-glucuronidase: uidA (EC958_1838).
  D-Glucarate <=> 5-Dehydro-4-deoxy-D-glucarate. D-Glucarate <=> 5-Dehydro-4-deoxy-D-glucarate + H2O (R02752, EC 4.2.1.40). Catalysed by glucarate dehydratase: gudD (EC958_3054).
  5-Dehydro-4-deoxy-D-glucarate <=> 2-Hydroxy-3-oxopropanoate + Pyruvate. 5-Dehydro-4-deoxy-D-glucarate <=> Pyruvate + 2-Hydroxy-3-oxopropanoate (R02754, EC 4.1.2.20). Catalysed by 2-dehydro-3-deoxyglucarate aldolase: yhaF (EC958_3527).
  2-Hydroxy-3-oxopropanoate + Pyruvate <=> 2-Dehydro-3-deoxy-D-glucarate (R03277, EC 4.1.2.20). Catalysed by 2-dehydro-3-deoxyglucarate aldolase: yhaF.
  D-Glucarate <=> 2-Dehydro-3-deoxy-D-glucarate. D-Glucarate <=> 2-Dehydro-3-deoxy-D-glucarate + H2O (R08056, EC 4.2.1.40). Catalysed by glucarate dehydratase: gudD.
  L-Galactonate => D-Tagaturonate. L-Galactonate + NAD+ <=> D-Tagaturonate + NADH + H+ (R12146, EC 1.1.1.414). Catalysed by L-galactonate 5-dehydrogenase: EC958_0088.
  3-Dehydro-L-gulonate <=> (4R,5S)-4,5,6-Trihydroxy-2,3-dioxohexanoate. 3-Dehydro-L-gulonate + NAD+ <=> (4R,5S)-4,5,6-Trihydroxy-2,3-dioxohexanoate + NADH + H+ (R02637, EC 1.1.1.130). Catalysed by 3-dehydro-L-gulonate 2-dehydrogenase: yiaK (EC958_3982).
  3-Dehydro-L-gulonate <=> (4R,5S)-4,5,6-Trihydroxy-2,3-dioxohexanoate. 3-Dehydro-L-gulonate + NADP+ <=> (4R,5S)-4,5,6-Trihydroxy-2,3-dioxohexanoate + NADPH + H+ (R02639, EC 1.1.1.130). Catalysed by 3-dehydro-L-gulonate 2-dehydrogenase: yiaK.
  D-Galactarate <=> 5-Dehydro-4-deoxy-D-glucarate. D-Galactarate <=> 5-Dehydro-4-deoxy-D-glucarate + H2O (R05608, EC 4.2.1.42). Catalysed by galactarate dehydratase: garD (EC958_3530).
  3-Dehydro-L-gulonate => 3-Dehydro-L-gulonate 6-phosphate. 3-Dehydro-L-gulonate + ATP <=> 3-Dehydro-L-gulonate 6-phosphate + ADP (R07127, EC 2.7.1.53). Catalysed by L-xylulokinase: lyxK (EC958_3988).

Name of this pathway: Ascorbate and aldarate metabolism - Escherichia coli O25b:K100:H4-ST131 EC958 (UPEC)
KEGG pathway ecos00053
Class: Metabolism > Carbohydrate metabolism

## Modules complete in this genome
  Ascorbate degradation, ascorbate => D-xylulose-5P (M00550)
